Carbon fixation pathways in prokaryotes in Dehalococcoides mccartyi DCMB5
Subsystem of Path2Models BMID000000142262, a genome-scale metabolic model of Dehalococcoides mccartyi DCMB5. It holds 14 reactions and 21 genes.
The model assigns no subsystems; reactions are grouped by the KEGG pathway of their KEGG reaction, so a group may be only a fragment of its pathway. Arrows are two-way because the pipeline did not curate directions.

1. Acetate:CoA ligase (AMP-forming), EC 6.2.1.1
   diphosphate(3-) + AMP + acetyl-CoA(4-) <-> CoA + acetate + ATP  (intracellular)
   Genes: dcmb_1072

2. (S)-malate hydro-lyase (fumarate-forming), EC 4.2.1.2
   H2O + fumarate(2-) <-> (S)-malate  (intracellular)
   Genes: dcmb_464 or dcmb_465

3. (S)-malate:NAD+ oxidoreductase, EC 1.1.1.299, 1.1.1.37, 1.1.1.38
   H(+) + NADH(2-) + oxaloacetate <-> NAD(+) + (S)-malate  (intracellular)
   Genes: dcmb_462

4. Propanoyl-CoA:carbon-dioxide ligase (ADP-forming), EC 6.4.1.3
   H(+) + (S)-methylmalonyl-CoA(5-) + ADP + phosphate <-> ATP + bicarbonate + propionyl-CoA(4-)  (intracellular)
   Genes: dcmb_458

5. Pyruvate:carbon-dioxide ligase (ADP-forming), EC 6.4.1.1
   pyruvate + ATP + bicarbonate <-> H(+) + oxaloacetate + ADP + phosphate  (intracellular)
   Genes: dcmb_143

6. Formate:tetrahydrofolate ligase (ADP-forming), EC 3.5.4.9, 6.3.4.3
   ATP + formate + (6S)-5,6,7,8-tetrahydrofolate <-> 10-formyltetrahydrofolate(2-) + ADP + phosphate  (intracellular)
   Genes: dcmb_673 or dcmb_1276

7. 5,10-Methenyltetrahydrofolate 5-hydrolase (decyclizing), EC 3.5.4.9, 6.3.4.3
   H2O + (6R)-5,10-methenyltetrahydrofolate <-> H(+) + 10-formyltetrahydrofolate(2-)  (intracellular)
   Genes: dcmb_670

8. Tetrahydrofolate + Acetyl-CoA <=> 5-Methyltetrahydrofolate + CoA + CO, EC 2.3.1.169
   (6S)-5,6,7,8-tetrahydrofolate + acetyl-CoA(4-) <-> 5-methyltetrahydrofolate(2-) + CoA + carbon monoxide(1+)  (intracellular)
   Genes: dcmb_667 or dcmb_668 or dcmb_669

9. carbon-monoxide,water:ferredoxin oxidoreductase, EC 1.2.7.4
   CO(2) + reduced ferredoxin <-> oxidized ferredoxin + H2O + carbon monoxide(1+)  (intracellular)
   Genes: dcmb_1018

10. pyruvate:ferredoxin 2-oxidoreductase (CoA-acetylating), EC 1.2.7.-, 1.2.7.1
   H(+) + CO(2) + reduced ferredoxin + acetyl-CoA(4-) <-> CoA + oxidized ferredoxin + pyruvate  (intracellular)
   Genes: dcmb_691 or dcmb_692 or dcmb_693 or dcmb_694

11. ATP:pyruvate,water phosphotransferase, EC 2.7.9.2
   H2O + pyruvate + ATP <-> 2 H(+) + AMP + phosphoenolpyruvate + phosphate  (intracellular)
   Genes: dcmb_562

12. 5,10-methylenetetrahydrofolate:NADP+ oxidoreductase, EC 1.5.1.5
   (6R)-5,10-methylenetetrahydrofolate + NADP(+) <-> (6R)-5,10-methenyltetrahydrofolate + NADPH  (intracellular)
   Genes: dcmb_670

13. Isocitrate:NADP+ oxidoreductase (decarboxylating), EC 1.1.1.42
   CO(2) + 2-oxoglutarate + NADPH <-> NADP(+) + isocitrate(3-)  (intracellular)
   Genes: dcmb_461

14. formate:NADP+ oxidoreductase, EC 1.2.1.2, 1.2.1.43
   formate + NADP(+) <-> CO(2) + NADPH  (intracellular)
   Genes: dcmb_137 or dcmb_191

Genes: dcmb_691, dcmb_692, dcmb_693, dcmb_694, dcmb_1072, dcmb_464, dcmb_465, dcmb_462, dcmb_143, dcmb_458, dcmb_562, dcmb_670, dcmb_673, dcmb_1276, dcmb_1018, dcmb_667, dcmb_668, dcmb_669, dcmb_461, dcmb_137, dcmb_191